One subsystem of Saccharomyces cerevisiae S288C_GCF_000146045.2.seed (wupeng1998/PEAR), a genome-scale metabolic model of Saccharomyces cerevisiae S288C: 10 reactions and 19 genes.
The model file names no subsystems; reactions are grouped by the subsystem or pathway that their identifiers have in BiGG, VMH, KEGG or MetaCyc, so a group may be only a fragment of its pathway.

1. ATP:D-ribose 5-phosphotransferase, EC 2.7.1.15
   ATP + D-Ribose -> ADP + H+ + ribose-5-phosphate  (cytosol)
   Genes: NP_009965.2

2. D-ribose-5-phosphate aldose-ketose-isomerase, EC 5.3.1.6
   ribose-5-phosphate <-> D-Ribulose5-phosphate  (cytosol)
   Genes: NP_014738.1

3. D-Ribulose-5-phosphate 3-epimerase, EC 5.1.3.1
   D-Ribulose5-phosphate <-> D-Xylulose5-phosphate  (cytosol)
   Genes: NP_012414.1

4. Sedoheptulose-7-phosphate:D-glyceraldehyde-3-phosphate glycolaldehyde transferase, EC 2.2.1.1
   Glyceraldehyde3-phosphate + Sedoheptulose7-phosphate <-> ribose-5-phosphate + D-Xylulose5-phosphate  (cytosol)
   Genes: NP_009675.3 or NP_015399.1

5. ATP:D-ribose-5-phosphate diphosphotransferase, EC 2.7.6.1
   ATP + ribose-5-phosphate <-> AMP + H+ + PRPP  (cytosol)
   Genes: NP_011852.1 or NP_012740.1 or NP_014580.1 or NP_009485.3 or NP_011025.3

6. 6-Phospho-D-glucono-1,5-lactone lactonohydrolase, EC 3.1.1.31
   H2O + 6-phospho-D-glucono-1-5-lactone -> H+ + 6-Phospho-D-gluconate  (cytosol)
   Genes: NP_009999.2 or NP_014432.3 or NP_011764.3 or NP_012033.2

7. 6-Phospho-D-gluconate:NADP+ 2-oxidoreductase (decarboxylating), EC 1.1.1.351, 1.1.1.44
   NADP + 6-Phospho-D-gluconate -> NADPH + CO2 + D-Ribulose5-phosphate  (cytosol)
   Genes: NP_012053.3 or NP_011772.3

8. sedoheptulose-7-phosphate:D-glyceraldehyde-3-phosphate glyceronetransferase, EC 2.2.1.2
   Glyceraldehyde3-phosphate + Sedoheptulose7-phosphate <-> D-fructose-6-phosphate + D-Erythrose4-phosphate  (cytosol)
   Genes: NP_011557.1 or NP_013458.1

9. Deoxyribokinase, EC 2.7.1.15
   ADP + H+ + deoxyribose-5-phosphate <-> ATP + Thyminose  (cytosol)
   Genes: NP_009965.2

10. ATP:D-Gluconate 6-phosphotransferase, EC 2.7.1.12
   ATP + GLCN -> ADP + H+ + 6-Phospho-D-gluconate  (cytosol)
   Genes: NP_010534.1

Subsystem: Pentose phosphate pathway